One subsystem of Path2Models BMID000000140309, a genome-scale metabolic model of Buchnera aphidicola subsp. Acyrthosiphon pisum (strain 5A): 3 reactions and 3 genes.
The model assigns no subsystems; reactions are grouped by the KEGG pathway of their KEGG reaction, so a group may be only a fragment of its pathway. Arrows are two-way because the pipeline did not curate directions.

- beta-D-fructofuranose 6-phosphate(2-) ⇌ alpha-D-glucose 6-phosphate(2-) in the intracellular. alpha-D-Glucose 6-phosphate ketol-isomerase (EC 5.3.1.9), encoded by BUAP5A_566 or MetaCyc_BU573_MONOMER.
- 2 H(+) + alpha,alpha-trehalose 6-phosphate(2-) + Protein histidine ⇌ alpha,alpha-trehalose + Protein N(pi)-phospho-L-histidine in the intracellular. R02780 (EC 2.7.1.69), encoded by BUAP5A_062.
- 2 H(+) + maltose 6'-phosphate(2-) + Protein histidine ⇌ maltose + Protein N(pi)-phospho-L-histidine in the intracellular. Protein-N(pai)-phosphohistidine:sugar N(pai)-phosphotransferase (EC 2.7.1.69), encoded by BUAP5A_062.

Genes: BUAP5A_566, MetaCyc_BU573_MONOMER, BUAP5A_062

Subsystem: Starch and sucrose metabolism